De Novo Triacylglycerol Biosynthesis TG(14:0/24:1(15Z)/20:0) (SMP0016576, PW017451)

Organism: Homo sapiens
Category: Metabolite Pathway / Metabolic

Summary
A triglyceride (TG, triacylglycerol, TAG, or triacylglyceride) is an ester derived from glycerol and three fatty acids. Triglycerides are the main constituents of body fat in humans and other animals, as well as vegetable fat. They are also present in the blood to enable the bidirectional transference of adipose fat and blood glucose from the liver, and are a major component of human skin oils. (Wikipedia) De novo biosynthesis of triglycerides is also known as the phosphatidic acid pathway, and it is mainly associated with the liver and adipose tissue. All membrane-localized enzymes are coloured dark green in the image. First, dihydroxyacetone phosphate (or glycerone phosphate) from glycolysis is used by the cytosolic enzyme glycerol-3-phosphate dehydrogenase [NAD(+)] to synthesize sn-glycerol 3-phosphate. Second, the mitochondrial outer membrane enzyme glycerol-3-phosphate acyltransferase esterifies an acyl-group to the sn-1 position of sn-glycerol 3-phosphate to form 1-acyl-sn-glycerol 3-phosphate (lysophosphatidic acid or LPA). The next three steps are localized to the endoplasmic reticulum membrane. The enzyme 1-acyl-sn-glycerol-3-phosphate acyltransferase converts LPA into phosphatidic acid (1,2-diacyl-sn-glycerol 3-phosphate) by esterifying an acyl-group to the sn-2 position of the glycerol backbone. Next, magnesium-dependent phosphatidate phosphatase catalyzes the conversion of phosphatidic acid into diacylglycerol. Last, the enzyme diacylglycerol O-acyltransferase synthesizes triacylglycerol from diacylglycerol and a fatty acyl-CoA.

Reactions and transport
1. NADH + Dihydroxyacetone phosphate + Hydrogen Ion => NAD + Glycerol 3-phosphate; catalyst: Glycerol-3-phosphate dehydrogenase [NAD(+)], cytoplasmic (GPD1)
2. Tetradecanoyl-CoA + Glycerol 3-phosphate => Coenzyme A + LPA(14:0/0:0); catalyst: Glycerol-3-phosphate acyltransferase 1, mitochondrial (GPAM)
3. Nervonoyl-CoA + LPA(14:0/0:0) => Coenzyme A + PA(14:0/24:1(15Z)); catalyst: 1-acyl-sn-glycerol-3-phosphate acyltransferase alpha (AGPAT1)
4. PA(14:0/24:1(15Z)) + Water => DG(14:0/24:1(15Z)/0:0) + Phosphate; catalyst: Phosphatidate phosphatase LPIN1 (LPIN1)
5. Eicosanoyl-CoA + DG(14:0/24:1(15Z)/0:0) => Coenzyme A + TG(14:0/24:1(15Z)/20:0); catalyst: Diacylglycerol O-acyltransferase 1 (DGAT1)

Linked pathways
Glycolysis via Dihydroxyacetone phosphate

Proteins
Glycerol-3-phosphate acyltransferase 1, mitochondrial (GPAM, Q9HCL2); Glycerol-3-phosphate dehydrogenase [NAD(+)], cytoplasmic (GPD1, P21695); 1-acyl-sn-glycerol-3-phosphate acyltransferase alpha (AGPAT1, Q99943); Diacylglycerol O-acyltransferase 1 (DGAT1, O75907); Phosphatidate phosphatase LPIN1 (LPIN1, Q14693)

Metabolites
Coenzyme A; DG(14:0/24:1(15Z)/0:0); Dihydroxyacetone phosphate; Eicosanoyl-CoA; Glycerol 3-phosphate; Hydrogen Ion; LPA(14:0/0:0); NAD; NADH; Nervonoyl-CoA; PA(14:0/24:1(15Z)); Phosphate; TG(14:0/24:1(15Z)/20:0); Tetradecanoyl-CoA; Water

References
PMID 18238778, PMID 21873652, PMID 16214399, PMID 8944226, PMID 24549054, PMID 7772607, PMID 14702039, PMID 17974005